AGORA2 Acinetobacter baumannii W7282: Vitamin B6 metabolism
Organism: Acinetobacter baumannii W7282
10 reactions and 9 genes.

- D-Erythrose 4-phosphate + H2O + NAD+ <=> 4-Phospho-D-erythronate + 2 H+ + NADH in the cytosol. Erythrose 4-phosphate dehydrogenase (EC 1.2.1.72), encoded by 981329.3.3158.peg.
- 4-Phospho-D-erythronate + NAD+ <=> H+ + NADH + 2-Oxo-3-hydroxy-4-phosphobutanoate in the cytosol. Erythronate 4-phosphate (4per) dehydrogenase (EC 1.1.1.290), encoded by 981329.3.2605_3.peg or 981329.3.3516_4.peg.
- L-glutamate + 2-Oxo-3-hydroxy-4-phosphobutanoate <=> 2-Oxoglutarate + O-Phospho-4-hydroxy-L-threonine in the cytosol. O-Phospho-4-hydroxy-L-threonine:2-oxoglutarate aminotransferase (EC 2.6.1.52), encoded by 981329.3.1193.peg.
- H2O + O-Phospho-4-hydroxy-L-threonine => 4-Hydroxy-L-threonine + phosphate in the cytosol. 4-Hydroxy-L-threonine synthase (EC 4.2.3.1), encoded by W7282_RS0110180.
- NAD+ + O-Phospho-4-hydroxy-L-threonine <=> 2-Amino-3-oxo-4-phosphonooxybutyrate + H+ + NADH in the cytosol. NAD-dependent threonine 4-phosphate dehydrogenase (EC 1.1.1.262), encoded by 981329.3.3070_6.peg.
- 3-Amino-2-oxopropyl phosphate + 1-deoxy-D-xylulose 5-phosphate => 2 H2O + H+ + Pyridoxine 5-phosphate + phosphate in the cytosol. pyridoxine 5-phosphate synthase (EC 2.6.99.2), encoded by 981329.3.1262.peg.
- O2 + Pyridoxine 5-phosphate => Hydrogen peroxide + Pyridoxal 5-phosphate in the cytosol. Pyridoxine 5-Phosphate Oxidase (EC 1.4.3.5), encoded by 981329.3.282.peg.
- NAD+ + Pyridoxine 5-phosphate => H+ + NADH + Pyridoxal 5-phosphate in the cytosol. pyridoxine 5-phosphate oxidase (anaerboic (EC 1.4.3.5), no gene assigned.
- Glyceraldehyde 3-phosphate + L-glutamine + D-ribulose 5-phosphate(2-) => L-glutamate + 3 H2O + H+ + phosphate + Pyridoxal 5-phosphate in the cytosol. Pyridoxine biosynthesis glutamine amidotransferase (EC 2.4.2.-), no gene assigned.
- H2O + O2 + Pyridoxamine 5-phosphate => Hydrogen peroxide + Ammonium + Pyridoxal 5-phosphate in the cytosol. Pyridoxamine 5-Phosphate Oxidase (EC 1.4.3.5), encoded by W7282_RS0101460.